Gut microbiome atlas model msp_0032: Nitrotoluene degradation
Organism: Alistipes onderdonkii (metagenomic species pangenome msp_0032)
3 reactions.
The model file names no subsystems; reactions are grouped by the subsystem or pathway that their identifiers have in BiGG, VMH, KEGG or MetaCyc, so a group may be only a fragment of its pathway.

reaction | equation | compartment | EC | gene rule | PMID
rxn07804 | 2 NADPH + 2 H+ + Trinitrotoluene → H2O + 2 NADP + 4-Hydroxylamino-2,6-dinitrotoluene | cytosol | 1.-.-.- | - | -
rxn07807 | 2 NADH + 2 H+ + Trinitrotoluene → H2O + 2 NAD + 4-Hydroxylamino-2,6-dinitrotoluene | cytosol | 1.-.-.- | - | -
rxn07832 | 2 NADH + 2 H+ + Trinitrotoluene ⇌ H2O + 2 NAD + 2-Hydroxylamino-4,6-dinitrotoluene | cytosol | 1.-.-.- | - | -